Aminosugar metabolism in Streptococcus parauberis KCTC 11537
Subsystem of AGORA2 Streptococcus parauberis KCTC 11537, a genome-scale metabolic model of Streptococcus parauberis KCTC 11537, version 2.01. It holds 14 reactions and 13 genes.

reaction | equation | compartment | EC | gene rule | PMID
ACGAMK: N-Acetylglucosamine Kinase | N-acetyl-D-glucosamine + ATP => N-acetyl-D-glucosamine 6-phosphate(2-) + ADP + H+ | cytosol | 2.7.1.59 | - | -
ACGAMPM: Phosphoacetylglucosamine Mutase | N-acetyl-D-glucosamine 6-phosphate(2-) <=> N-Acetyl-D-glucosamine 1-phosphate | cytosol | 5.4.2.3 | g.3766.peg.44 | -
UAGDP: UDP-N-Acetylglucosamine Diphosphorylase | N-Acetyl-D-glucosamine 1-phosphate + H+ + UTP => Diphosphate + UDP-N-acetyl-alpha-D-glucosamine(2-) | cytosol | 2.7.7.23 | 936154.3.328_5_4.peg | -
UAG2E: UDP-N-acetylglucosamine 2-epimerase | UDP-N-acetyl-alpha-D-glucosamine(2-) <=> UDP-N-acetyl-D-mannosamine | cytosol | 5.1.3.14 | - | -
UACMAMAT: beta-1,4-N-acetylmannosaminyltransferase | UDP-N-acetyl-D-mannosamine + Undecaprenyl diphospho N-acetyl-glucosamine <=> N-Acetyl-beta-D-mannosaminyl-1,4-N-acetyl-D- glucosaminyldiphosphoundecaprenol + H+ + UDP | cytosol | 2.4.1.187 | - | -
UAG4E: UDP-N-Acetylglucosamine 4-Epimerase | UDP-N-acetyl-alpha-D-glucosamine(2-) <=> UDP-N-acetyl-D-galactosamine(2-) | cytosol | 5.1.3.7 | g.3766.peg.542 or g.3766.peg.244 | -
UAGCVT_r: UDP-N-acetylglucosamine 1-carboxyvinyltransferase (EC 2.5.1.7) | Phosphoenolpyruvate + UDP-N-acetyl-alpha-D-glucosamine(2-) <=> phosphate + UDP-N-acetyl-3-O-(1-carboxyvinyl)-D-glucosamine | cytosol | 2.5.1.7 | g.3766.peg.1700 or g.3766.peg.386 | -
AGDC: N-Acetylglucosamine-6-Phosphate Deacetylase | N-acetyl-D-glucosamine 6-phosphate(2-) + H2O => Acetate + D-Glucosamine 6-phosphate | cytosol | 3.5.1.25 | - | -
G6PDA: Glucosamine-6-Phosphate Deaminase | D-Glucosamine 6-phosphate + H2O => D-Fructose 6-phosphate + Ammonium | cytosol | 3.5.99.6 | g.3766.peg.427 | -
GF6PTA: Glutamine-Fructose-6-Phosphate Transaminase | D-Fructose 6-phosphate + L-glutamine => D-Glucosamine 6-phosphate + L-glutamate | cytosol | 2.6.1.16 | 936154.3.950.peg | -
AMANAPEr: N-acetylmannosamine 6-phosphate epimerase | N-acetyl-D-mannosamine 6-phosphate(2-) <=> N-acetyl-D-glucosamine 6-phosphate(2-) | cytosol | 5.1.3.9 | g.3766.peg.1543 | -
ACNML: N-Acetylneuraminate lyase | N-acetylneuraminate => N-acetyl-D-mannosamine + Pyruvate | cytosol | 4.1.3.3 | g.3766.peg.1845 or g.3766.peg.1845 | -
AMANK: N-Acetyl-D-Mannosamine Kinase | N-acetyl-D-mannosamine + ATP => N-acetyl-D-mannosamine 6-phosphate(2-) + ADP + H+ | cytosol | 2.7.1.60 | g.3766.peg.1466 or g.3766.peg.751 | -
CDPGHL: CDPglucose 4,6-hydro-lyase | CDPglucose => CDP-4-dehydro-6-deoxy-D-glucose + H2O | cytosol | 4.2.1.45 | g.3766.peg.1778 | -

Genes: g.3766.peg.44, g.3766.peg.1845, g.3766.peg.1543, g.3766.peg.1466, g.3766.peg.751, g.3766.peg.1778, g.3766.peg.427, 936154.3.950.peg, g.3766.peg.542, g.3766.peg.244, g.3766.peg.1700, g.3766.peg.386, 936154.3.328_5_4.peg